One subsystem of I48 (AGStecher/OMM12-Resource), a genome-scale metabolic model of Bacteroides caecimuris: 4 reactions and 2 genes.

- H2O + L-Methionine → NH3 + MTTL + 2-Oxobutyrate in the cytosol. L-methionine methanethiol-lyase (deaminating;2-oxobutanoate-forming) (EC 4.4.1.11), encoded by QQR16446_1 or QQR16731_1.
- H2O + Selenomethionine ⇌ NH3 + 2-Oxobutyrate + Methaneselenol in the cytosol. Selenomethionine methanethiol-lyase (deaminating) (EC 4.4.1.11), encoded by QQR16446_1 or QQR16731_1.
- L-Methionine ⇌ MTTL + 2-Aminobut-2-enoate in the cytosol. L-methionine methanethiol-lyase (EC 4.4.1.11), encoded by QQR16446_1 or QQR16731_1.
- H2O + 2-Aminobut-2-enoate → NH3 + 2-Oxobutyrate in the cytosol. 2-Aminobut-2-enoate aminohydrolase (spontaneous) (EC 4.4.1.2), encoded by QQR16446_1 or QQR16731_1.

Genes: QQR16446_1, QQR16731_1

Subsystem: seleno-amino acid detoxification and volatilization I